consensus_com (YunliEricHsieh/IMIC): Reactions with no subsystem (part 155 of 167)
Organism: an organism or community that the file does not name
47517 reactions and 12005 genes.

- MNXM741173 + MNXM2225 => MNXM20 + MNXM2224 in the cytosol_9. MNXR110239_c9, encoded by HLX52_01100.
- MNXM20 + MNXM741553 => MNXM741173 + MNXM315 in the cytosol_9. MNXR146599_c9, encoded by HLX52_08950 or HLX52_10005 or HLX52_14005.
- MNXM741173 + MNXM315 => MNXM20 + MNXM741553 in the cytosol_9. MNXR146599_c9_r, encoded by HLX52_08950 or HLX52_10005 or HLX52_14005.
- MNXM20 + MNXM268 => MNXM741173 + MNXM263 in the cytosol_9. MNXR95160_c9, encoded by HLX52_10005.
- MNXM741173 + MNXM263 => MNXM20 + MNXM268 in the cytosol_9. MNXR95160_c9_r, encoded by HLX52_10005.
- MNXM20 + MNXM279 => MNXM741173 + MNXM1887 in the cytosol_9. MNXR107300_c9, encoded by HLX52_08030 or HLX52_09935.
- MNXM741173 + MNXM1887 => MNXM20 + MNXM279 in the cytosol_9. MNXR107300_c9_r, encoded by HLX52_08030 or HLX52_09935.
- MNXM735438 + MNXM20 + MNXM983 => MNXM1 + H2O + MNXM13 + MNXM25 + MNXM620 in the cytosol_9. MNXR107338_c9, encoded by HLX52_09290.
- MNXM1 + MNXM731940 + MNXM5086 => MNXM13 + MNXM740696 + MNXM6837 in the cytosol_9. MNXR135711_c9, encoded by HLX52_03245 or HLX52_05505.
- MNXM1104283 + MNXM740696 => MNXM727276 + MNXM728548 in the cytosol_9. MNXR151376_c9_r, encoded by HLX52_14090 and HLX52_03085.
- MNXM727276 + MNXM1091910 => MNXM1104266 + MNXM1093136 in the cytosol_9. MNXR159068_c9, encoded by HLX52_04135.
- MNXM1 + MNXM1104266 + MNXM731940 => MNXM13 + MNXM727276 + MNXM727386 in the cytosol_9. MNXR145330_c9, encoded by HLX52_13795 or HLX52_14085.
- MNXM727276 + MNXM1091889 => MNXM1104266 + MNXM1094270 in the cytosol_9. MNXR159069_c9, encoded by HLX52_04135.
- MNXM1094270 => MNXM1104173 in the cytosol_9. MNXR155395_c9, no gene assigned.
- MNXM1104173 => MNXM2290 in the cytosol_9. MNXR96940_c9_r, encoded by HLX52_04130.
- MNXM2290 => MNXM1104173 in the cytosol_9. MNXR96940_c9, encoded by HLX52_04130.
- MNXM1104173 => MNXM1094270 in the cytosol_9. MNXR155395_c9_r, no gene assigned.
- H2O + MNXM1104173 => MNXM1104726 in the cytosol_9. MNXR105373_c9_r, encoded by HLX52_04130 or HLX52_05670.
- MNXM1104726 => H2O + MNXM1104173 in the cytosol_9. MNXR105373_c9, encoded by HLX52_04130 or HLX52_05670.
- MNXM1105762 + MNXM1104173 => MNXM1 + MNXM1104283 + MNXM1105937 in the cytosol_9. MNXR192391_c9_r, encoded by HLX52_11615.
- MNXM1 + MNXM1104283 + MNXM734522 => MNXM727276 + MNXM737416 in the cytosol_9. MNXR151276_c9, encoded by HLX52_11670.
- MNXM727276 + MNXM1091892 => MNXM1104266 + MNXM1093130 in the cytosol_9. MNXR159070_c9, encoded by HLX52_04135.
- MNXM1 + MNXM1104266 + MNXM733230 => MNXM26 + MNXM3159 in the cytosol_9. MNXR116529_c9, encoded by HLX52_08130.
- 3 MNXM1 + MNXM9 + MNXM26 => H2O + MNXM1094017 in the cytosol_9. MNXR160680_c9_r, no gene assigned.
- MNXM1 + MNXM26 + MNXM732926 => MNXM418 + MNXM1094289 in the cytosol_9. MNXR152866_c9_r, encoded by HLX52_02860.
- MNXM1094289 + MNXM727657 => MNXM1 + MNXM726339 + MNXM1094288 in the cytosol_9. MNXR151670_c9, encoded by HLX52_02605 or HLX52_09425.
- MNXM1 + MNXM162484 + MNXM734212 => MNXM740696 + MNXM737491 in the cytosol_9. MNXR135728_c9, encoded by HLX52_11670.
- MNXM1103718 + MNXM737491 => MNXM1 + MNXM11 + MNXM736454 in the cytosol_9. MNXR153311_c9, no gene assigned.
- MNXM1 + MNXM738702 + MNXM5960 => MNXM5 + MNXM1469 in the cytosol_9. MNXR135780_c9, no gene assigned.
- MNXM8 + MNXM1469 => MNXM1 + MNXM10 + MNXM5960 in the cytosol_9. MNXR135779_c9_r, encoded by HLX52_05350.
- MNXM1 + MNXM10 + MNXM1514 => MNXM8 + MNXM1407 in the cytosol_9. MNXR102495_c9_r, encoded by HLX52_05510.
- MNXM8 + MNXM1407 => MNXM1 + MNXM10 + MNXM1514 in the cytosol_9. MNXR102495_c9, encoded by HLX52_05510.
- MNXM1 + MNXM10 + MNXM1107898 => MNXM8 + MNXM1104463 in the cytosol_9. MNXR191291_c9_r, no gene assigned.
- MNXM8 + MNXM1104463 => MNXM1 + MNXM10 + MNXM1107898 in the cytosol_9. MNXR191291_c9, no gene assigned.
- 3 MNXM1 + 2 MNXM10 + MNXM1104890 => 2 MNXM8 + H2O + MNXM1104702 in the cytosol_9. MNXR152122_c9_r, encoded by HLX52_01060 or HLX52_01095.
- H2O + MNXM1104702 => 2 MNXM1 + MNXM1104823 + MNXM1106068 in the cytosol_9. MNXR152257_c9, encoded by HLX52_01985 or HLX52_02760.
- MNXM1101474 + MNXM1106068 => MNXM11 + MNXM1104702 in the cytosol_9. MNXR152166_c9, encoded by HLX52_05125.
- MNXM1104702 => H2O + MNXM733484 in the cytosol_9. MNXR152275_c9, encoded by HLX52_01135.
- MNXM726339 + MNXM1104702 => H2O + MNXM3379 in the cytosol_9. MNXR190084_c9, encoded by HLX52_04390.
- MNXM1 + MNXM738702 + MNXM728711 => MNXM5 + MNXM728537 in the cytosol_9. MNXR135782_c9, no gene assigned.
- H2O + MNXM5 + MNXM2968 => 2 MNXM1 + MNXM738702 + MNXM5656 in the cytosol_9. MNXR111838_c9, encoded by HLX52_08030 or HLX52_09935 or HLX52_11475.
- MNXM1 + MNXM738702 + MNXM5961 => MNXM5 + MNXM162372 in the cytosol_9. MNXR135784_c9, no gene assigned.
- MNXM1 + MNXM66 + MNXM162372 => MNXM91047 + MNXM740696 in the cytosol_9. MNXR135828_c9, encoded by HLX52_02630.
- MNXM1104352 + MNXM740696 => MNXM1 + MNXM727276 + MNXM7607 in the cytosol_9. MNXR134954_c9_r, encoded by HLX52_14090 and HLX52_03085.
- MNXM1 + MNXM738702 + MNXM5958 => MNXM5 + MNXM728703 in the cytosol_9. MNXR135788_c9, no gene assigned.
- MNXM5 + MNXM738759 => MNXM1 + MNXM738702 + MNXM2593 in the cytosol_9. MNXR112467_c9, encoded by HLX52_05405.
- MNXM1 + MNXM66 + MNXM728537 => MNXM740696 + MNXM732966 in the cytosol_9. MNXR135827_c9, encoded by HLX52_02630.
- MNXM727276 + MNXM732966 => MNXM1 + MNXM1106160 + MNXM66 in the cytosol_9. MNXR151466_c9, encoded by HLX52_02630.
- MNXM1106160 + MNXM732966 => MNXM727276 + MNXM731669 in the cytosol_9. MNXR136208_c9, encoded by HLX52_11670.
- MNXM727276 + MNXM1091884 => MNXM1104266 + MNXM1094266 in the cytosol_9. MNXR159071_c9, encoded by HLX52_04135.
- MNXM1 + MNXM1104266 + MNXM733231 => MNXM26 + MNXM3159 in the cytosol_9. MNXR173359_c9, encoded by HLX52_08130.
- MNXM1 + MNXM26 + MNXM729663 => MNXM738068 + MNXM739517 in the cytosol_9. MNXR134353_c9_r, encoded by HLX52_00680 or HLX52_02855 or HLX52_07050.
- MNXM738068 + MNXM820 => MNXM1 + MNXM25 + MNXM319 in the cytosol_9. MNXR104380_c9, encoded by HLX52_02855.
- MNXM1 + MNXM66 + MNXM728703 => MNXM740696 + MNXM732146 in the cytosol_9. MNXR135830_c9, encoded by HLX52_02630.
- H2O + MNXM732146 => 2 MNXM1 + MNXM66 + MNXM65309 in the cytosol_9. MNXR135846_c9, encoded by HLX52_12750.
- MNXM1 + MNXM738702 + MNXM232 => MNXM5 + MNXM191 in the cytosol_9. MNXR101891_c9, encoded by HLX52_03705.
- MNXM5 + MNXM162 => MNXM738702 + MNXM13 + MNXM20 in the cytosol_9. MNXR191122_c9, encoded by HLX52_06360 or HLX52_08160.
- MNXM20 + MNXM713 => MNXM741173 + MNXM594 in the cytosol_9. MNXR95161_c9, encoded by HLX52_08950 or HLX52_10005 or HLX52_14005.
- MNXM741173 + MNXM594 => MNXM20 + MNXM713 in the cytosol_9. MNXR95161_c9_r, encoded by HLX52_08950 or HLX52_10005 or HLX52_14005.
- MNXM735438 + MNXM20 + MNXM738152 => MNXM13 + MNXM25 + MNXM1125 in the cytosol_9. MNXR107509_c9, encoded by HLX52_03150.
- MNXM735438 + MNXM20 + MNXM1125 => H2O + MNXM13 + MNXM25 + MNXM1086 in the cytosol_9. MNXR134347_c9, encoded by HLX52_09290.
- MNXM25 + MNXM731831 => MNXM737340 + MNXM5319 in the cytosol_9. MNXR146489_c9, encoded by HLX52_06590 and HLX52_08525 or HLX52_08530.
- MNXM737340 + MNXM1108206 => MNXM1 + MNXM599 + MNXM25 in the cytosol_9. MNXR96093_c9, encoded by HLX52_06590.
- MNXM1 + MNXM738702 + MNXM2178 => MNXM5 + MNXM558 in the cytosol_9. MNXR101893_c9, encoded by HLX52_03705.
- MNXM737340 + MNXM558 => MNXM2178 + MNXM25 in the cytosol_9. MNXR99639_c9, encoded by HLX52_06590 and HLX52_08525 or HLX52_08530.
- MNXM1104266 + MNXM25 => MNXM26 + MNXM1104774 in the cytosol_9. MNXR188880_c9, encoded by HLX52_09920 or HLX52_12100.
- MNXM1104774 + MNXM732898 => 4 MNXM1 + MNXM727276 + MNXM726805 in the cytosol_9. MNXR96324_c9_r, no gene assigned.
- 2 MNXM1 + MNXM92575 => MNXM13 + MNXM162980 in the cytosol_9. MNXR135980_c9, encoded by HLX52_12135.
- 2 MNXM1 + MNXM92581 => MNXM13 + MNXM162700 in the cytosol_9. MNXR135981_c9, encoded by HLX52_12135.
- 2 MNXM1 + MNXM92580 => MNXM13 + MNXM146608 in the cytosol_9. MNXR135982_c9, encoded by HLX52_12135.
- 2 MNXM1 + MNXM734049 => MNXM32178 + MNXM13 in the cytosol_9. MNXR146145_c9, encoded by HLX52_12135.
- MNXM32178 + MNXM738204 => MNXM1 + MNXM34810 + MNXM7493 in the cytosol_9. MNXR152960_c9, encoded by HLX52_05920.
- 2 MNXM1 + MNXM92576 => MNXM13 + MNXM1945 in the cytosol_9. MNXR135983_c9, encoded by HLX52_12135.
- 2 MNXM1102072 + MNXM1945 => 3 MNXM1 + 2 MNXM1102167 + MNXM736946 in the cytosol_9. MNXR135741_c9, encoded by HLX52_07905 or HLX52_10650.
- 2 MNXM1 + MNXM740002 => MNXM13 + MNXM733923 in the cytosol_9. MNXR146147_c9, encoded by HLX52_12135.
- 2 MNXM1 + MNXM92578 => MNXM13 + MNXM162770 in the cytosol_9. MNXR135984_c9, encoded by HLX52_12135.
- 2 MNXM1102072 + MNXM162770 => 3 MNXM1 + 2 MNXM1102167 + MNXM736949 in the cytosol_9. MNXR135742_c9, encoded by HLX52_07905 or HLX52_10650.
- MNXM1 + MNXM735438 + MNXM1104352 => MNXM1104783 + MNXM732620 in the cytosol_9. MNXR152841_c9, encoded by HLX52_03075.
- H2O + MNXM1104783 => MNXM1103315 in the cytosol_9. MNXR190956_c9_r, encoded by HLX52_04130 or HLX52_05670.
- MNXM1103315 => H2O + MNXM1104783 in the cytosol_9. MNXR190956_c9, encoded by HLX52_04130 or HLX52_05670.
- MNXM8 + MNXM1103315 => MNXM1 + MNXM10 + MNXM1104572 in the cytosol_9. MNXR188212_c9, encoded by HLX52_04130 or HLX52_05670.
- MNXM1 + MNXM10 + MNXM20 + MNXM1106164 => MNXM8 + H2O + MNXM735171 in the cytosol_9. MNXR188816_c9_r, encoded by HLX52_08385.
- MNXM8 + H2O + MNXM735171 => MNXM1 + MNXM10 + MNXM20 + MNXM1106164 in the cytosol_9. MNXR188816_c9, encoded by HLX52_08385.
- MNXM1 + MNXM10 + MNXM460 => MNXM8 + MNXM89612 in the cytosol_9. MNXR100326_c9_r, encoded by HLX52_06700 or HLX52_08045.
- MNXM8 + MNXM89612 => MNXM1 + MNXM10 + MNXM435 in the cytosol_9. MNXR95709_c9_r, encoded by HLX52_08045 or HLX52_09910.
- MNXM1 + MNXM10 + MNXM1108073 => MNXM8 + MNXM9 + MNXM739946 in the cytosol_9. MNXR191943_c9_r, encoded by HLX52_07525 or HLX52_10445 or HLX52_10825.
- MNXM739946 => MNXM77 in the cytosol_9. MNXR146574_c9, encoded by HLX52_05775.
- H2O + MNXM77 => MNXM9 + MNXM460 in the cytosol_9. MNXR95764_c9, encoded by HLX52_11380.
- MNXM3 + MNXM460 => MNXM1 + MNXM40333 + MNXM77 in the cytosol_9. MNXR97361_c9, no gene assigned.
- MNXM1 + 2 H2O + MNXM5613 => MNXM729302 + MNXM1105732 in the cytosol_9. MNXR145814_c9, encoded by HLX52_01560.
- MNXM1105732 + MNXM142 => H2O + MNXM1092536 in the cytosol_9. MNXR154652_c9_r, encoded by HLX52_10970.
- H2O + MNXM1092536 => MNXM1105732 + MNXM142 in the cytosol_9. MNXR154652_c9, encoded by HLX52_10970.
- MNXM29 + MNXM1105732 => H2O + MNXM1092540 in the cytosol_9. MNXR154654_c9_r, encoded by HLX52_10970.
- H2O + MNXM1092540 => MNXM29 + MNXM1105732 in the cytosol_9. MNXR154654_c9, encoded by HLX52_10970.
- MNXM741173 + MNXM1105732 => H2O + MNXM8263 in the cytosol_9. MNXR137143_c9_r, encoded by HLX52_10970.
- H2O + MNXM8263 => MNXM741173 + MNXM1105732 in the cytosol_9. MNXR137143_c9, encoded by HLX52_10970.
- MNXM1105732 + MNXM1107769 => H2O + MNXM1092538 in the cytosol_9. MNXR154656_c9_r, encoded by HLX52_10970.
- H2O + MNXM1092538 => MNXM1105732 + MNXM1107769 in the cytosol_9. MNXR154656_c9, encoded by HLX52_10970.
- MNXM1105732 + MNXM1107418 => MNXM738068 in the cytosol_9. MNXR138195_c9_r, encoded by HLX52_11230.
- H2O + MNXM738068 => MNXM1 + MNXM23 + MNXM729302 + MNXM124865 in the cytosol_9. MNXR96994_c9, encoded by HLX52_00680 or HLX52_02855 or HLX52_07050.
- MNXM739518 + MNXM124865 => MNXM1 + MNXM26 + MNXM123 in the cytosol_9. MNXR152923_c9, encoded by HLX52_02855 or HLX52_11360.
- MNXM123 + MNXM737787 => H2O + MNXM319 in the cytosol_9. MNXR97019_c9, encoded by HLX52_02860.
- H2O + MNXM319 => MNXM159 + MNXM729302 + MNXM738068 in the cytosol_9. MNXR97012_c9, encoded by HLX52_02855.
- MNXM729302 + MNXM1105732 => MNXM1 + 2 H2O + MNXM5613 in the cytosol_9. MNXR145814_c9_r, encoded by HLX52_01560.
- MNXM1 + MNXM91692 => MNXM13 + MNXM91271 in the cytosol_9. MNXR136189_c9, encoded by HLX52_12135.
- MNXM1 + MNXM1104352 + MNXM734212 => MNXM727276 + MNXM737491 in the cytosol_9. MNXR136209_c9, encoded by HLX52_11670.
- MNXM727276 + MNXM1091880 => MNXM1092822 + MNXM1104266 in the cytosol_9. MNXR159072_c9, encoded by HLX52_04135.
- MNXM1092822 => MNXM1092821 in the cytosol_9. MNXR153842_c9, encoded by HLX52_04130.
- H2O + MNXM1092821 => MNXM1091775 in the cytosol_9. MNXR156111_c9_r, encoded by HLX52_04130.
- MNXM1091775 => H2O + MNXM1092821 in the cytosol_9. MNXR156111_c9, encoded by HLX52_04130.
- MNXM8 + MNXM1091775 => MNXM1 + MNXM10 + MNXM1091871 in the cytosol_9. MNXR158026_c9, encoded by HLX52_04130.
- MNXM727276 + MNXM1091871 => MNXM1104266 + MNXM1105051 in the cytosol_9. MNXR159073_c9, encoded by HLX52_04135.
- MNXM29 + MNXM1104266 => MNXM727276 + MNXM114087 in the cytosol_9. MNXR188139_c9, encoded by HLX52_02595.
- MNXM3 + MNXM727276 + MNXM1091974 => MNXM11 + MNXM728294 + MNXM1091973 in the cytosol_9. MNXR159184_c9, no gene assigned.
- MNXM727276 + MNXM1104585 => MNXM1104266 + MNXM1106156 in the cytosol_9. MNXR190496_c9, no gene assigned.
- MNXM1104266 + MNXM1106160 => MNXM727276 + MNXM1104572 in the cytosol_9. MNXR190507_c9_r, encoded by HLX52_04135 or HLX52_05665.
- MNXM8 + MNXM727276 + MNXM305 => MNXM10 + MNXM13 + MNXM1106156 in the cytosol_9. MNXR188437_c9, no gene assigned.
- 2 MNXM1 + MNXM10 + MNXM164 => MNXM8 + H2O + MNXM577 in the cytosol_9. MNXR105209_c9_r, encoded by HLX52_03580 or HLX52_06315 or HLX52_08030 or HLX52_09935 or HLX52_11475.
- MNXM8 + H2O + MNXM577 => 2 MNXM1 + MNXM10 + MNXM164 in the cytosol_9. MNXR105209_c9, encoded by HLX52_03580 or HLX52_06315 or HLX52_08030 or HLX52_09935 or HLX52_11475.
- 2 MNXM1 + MNXM10 + MNXM217 => MNXM8 + H2O + MNXM371 in the cytosol_9. MNXR96365_c9_r, encoded by HLX52_03580 or HLX52_08030 or HLX52_09935 or HLX52_11475.
- MNXM8 + H2O + MNXM371 => 2 MNXM1 + MNXM10 + MNXM217 in the cytosol_9. MNXR96365_c9, encoded by HLX52_03580 or HLX52_08030 or HLX52_09935 or HLX52_11475.
- MNXM1 + MNXM10 + MNXM244 => MNXM8 + MNXM872 in the cytosol_9. MNXR94902_c9_r, encoded by HLX52_07845 or HLX52_09930.
- MNXM8 + MNXM872 => MNXM1 + MNXM10 + MNXM244 in the cytosol_9. MNXR94902_c9, encoded by HLX52_07845 or HLX52_09930.
- MNXM1 + MNXM10 + MNXM734590 => MNXM8 + MNXM1107139 in the cytosol_9. MNXR107167_c9_r, encoded by HLX52_06700 or HLX52_08045.
- MNXM8 + MNXM1107139 => MNXM1 + MNXM10 + MNXM734590 in the cytosol_9. MNXR107167_c9, encoded by HLX52_06700 or HLX52_08045.
- MNXM1 + MNXM10 + MNXM305 => MNXM8 + MNXM1105919 in the cytosol_9. MNXR145204_c9_r, encoded by HLX52_06330.
- MNXM8 + MNXM1105919 => MNXM1 + MNXM10 + MNXM305 in the cytosol_9. MNXR145204_c9, encoded by HLX52_06330.
- 2 MNXM1 + MNXM10 + MNXM1107683 => MNXM8 + H2O + MNXM1105990 in the cytosol_9. MNXR146215_c9_r, encoded by HLX52_03580 or HLX52_08030 or HLX52_09935 or HLX52_11475.
- MNXM8 + H2O + MNXM1105990 => 2 MNXM1 + MNXM10 + MNXM1107683 in the cytosol_9. MNXR146215_c9, encoded by HLX52_03580 or HLX52_08030 or HLX52_09935 or HLX52_11475.
- MNXM1 + MNXM10 + MNXM1105990 => MNXM8 + MNXM1102094 in the cytosol_9. MNXR189842_c9_r, encoded by HLX52_09910.
- MNXM8 + MNXM1102094 => MNXM1 + MNXM10 + MNXM1105990 in the cytosol_9. MNXR189842_c9, encoded by HLX52_09910.
- MNXM1 + MNXM10 + MNXM617 => MNXM8 + MNXM281 in the cytosol_9. MNXR97399_c9_r, encoded by HLX52_05435.
- MNXM8 + MNXM1091801 => MNXM1 + MNXM10 + MNXM1091890 in the cytosol_9. MNXR158019_c9, encoded by HLX52_04130.
- MNXM1 + MNXM10 + MNXM732880 => MNXM8 + MNXM1118 in the cytosol_9. MNXR107413_c9_r, encoded by HLX52_06700 or HLX52_08045.
- MNXM8 + MNXM1118 => MNXM1 + MNXM10 + MNXM732880 in the cytosol_9. MNXR107413_c9, encoded by HLX52_06700 or HLX52_08045.
- MNXM1 + MNXM10 + MNXM741173 + MNXM741240 => MNXM8 + H2O + MNXM735171 in the cytosol_9. MNXR146787_c9_r, encoded by HLX52_11440.
- MNXM8 + H2O + MNXM735171 => MNXM1 + MNXM10 + MNXM741173 + MNXM741240 in the cytosol_9. MNXR146787_c9, encoded by HLX52_11440.
- MNXM1 + MNXM10 + MNXM1467 => MNXM8 + MNXM1137655 in the cytosol_9. MNXR195417_c9_r, encoded by HLX52_06715.
- MNXM8 + MNXM1137655 => MNXM1 + MNXM10 + MNXM1467 in the cytosol_9. MNXR195417_c9, encoded by HLX52_06715.
- MNXM1 + MNXM10 + MNXM1137655 => MNXM8 + MNXM3413 in the cytosol_9. MNXR195419_c9_r, encoded by HLX52_06715.
- MNXM8 + MNXM3413 => MNXM1 + MNXM10 + MNXM1137655 in the cytosol_9. MNXR195419_c9, encoded by HLX52_06715.
- MNXM1 + MNXM10 + MNXM734122 => MNXM8 + MNXM733896 in the cytosol_9. MNXR145252_c9_r, encoded by HLX52_05405.
- MNXM8 + MNXM733896 => MNXM1 + MNXM10 + MNXM734122 in the cytosol_9. MNXR145252_c9, encoded by HLX52_05405.
- MNXM1 + MNXM10 + MNXM1637 => MNXM8 + MNXM1105737 in the cytosol_9. MNXR147647_c9_r, encoded by HLX52_01045.
- MNXM8 + MNXM1105737 => MNXM1 + MNXM10 + MNXM1637 in the cytosol_9. MNXR147647_c9, encoded by HLX52_01045.
- MNXM1 + MNXM10 + MNXM737266 => MNXM8 + H2O + MNXM473 in the cytosol_9. MNXR152947_c9_r, encoded by HLX52_06315 or HLX52_08030 or HLX52_09935 or HLX52_11475.
- MNXM1 + MNXM10 + MNXM473 => MNXM8 + MNXM2476 in the cytosol_9. MNXR95722_c9_r, encoded by HLX52_09910.
- MNXM8 + MNXM2476 => MNXM1 + MNXM10 + MNXM473 in the cytosol_9. MNXR95722_c9, encoded by HLX52_09910.
- 2 MNXM1 + MNXM10 + MNXM850 => MNXM8 + H2O + MNXM4270 in the cytosol_9. MNXR105348_c9_r, encoded by HLX52_08030 or HLX52_09935 or HLX52_11475.
- MNXM8 + H2O + MNXM4270 => 2 MNXM1 + MNXM10 + MNXM850 in the cytosol_9. MNXR105348_c9, encoded by HLX52_08030 or HLX52_09935 or HLX52_11475.
- 2 MNXM1 + MNXM10 + MNXM730246 => MNXM8 + H2O + MNXM726701 in the cytosol_9. MNXR151464_c9_r, encoded by HLX52_08030 or HLX52_09935 or HLX52_11475.
- MNXM8 + H2O + MNXM726701 => 2 MNXM1 + MNXM10 + MNXM730246 in the cytosol_9. MNXR151464_c9, encoded by HLX52_08030 or HLX52_09935 or HLX52_11475.
- 2 MNXM1 + MNXM10 + MNXM2422 => MNXM8 + H2O + MNXM2716 in the cytosol_9. MNXR107839_c9_r, encoded by HLX52_03580 or HLX52_06315 or HLX52_08030 or HLX52_09935 or HLX52_11475.
- MNXM8 + H2O + MNXM2716 => 2 MNXM1 + MNXM10 + MNXM2422 in the cytosol_9. MNXR107839_c9, encoded by HLX52_03580 or HLX52_06315 or HLX52_08030 or HLX52_09935 or HLX52_11475.
- 2 MNXM1 + MNXM10 + MNXM730078 => MNXM8 + H2O + MNXM1593 in the cytosol_9. MNXR107840_c9_r, encoded by HLX52_03580 or HLX52_11475.
- MNXM8 + H2O + MNXM1593 => 2 MNXM1 + MNXM10 + MNXM730078 in the cytosol_9. MNXR107840_c9, encoded by HLX52_03580 or HLX52_11475.
- MNXM1 + MNXM10 + MNXM735455 => MNXM8 + MNXM1281 in the cytosol_9. MNXR147964_c9_r, encoded by HLX52_13645.
- MNXM8 + MNXM1281 => MNXM1 + MNXM10 + MNXM735455 in the cytosol_9. MNXR147964_c9, encoded by HLX52_13645.
- 2 MNXM1 + MNXM10 + MNXM1312 => MNXM8 + H2O + MNXM1895 in the cytosol_9. MNXR100083_c9_r, encoded by HLX52_08030 or HLX52_09935 or HLX52_11475.
- MNXM8 + H2O + MNXM1895 => 2 MNXM1 + MNXM10 + MNXM1312 in the cytosol_9. MNXR100083_c9, encoded by HLX52_08030 or HLX52_09935 or HLX52_11475.
- 2 MNXM1 + MNXM10 + MNXM738927 => MNXM8 + H2O + MNXM940 in the cytosol_9. MNXR104876_c9_r, encoded by HLX52_03580 or HLX52_06315 or HLX52_08030 or HLX52_09935 or HLX52_11475.
- MNXM8 + MNXM1091773 => MNXM1 + MNXM10 + MNXM1091869 in the cytosol_9. MNXR158020_c9, encoded by HLX52_04130.
- 2 MNXM1 + MNXM10 + MNXM645 => MNXM8 + H2O + MNXM1401 in the cytosol_9. MNXR94831_c9_r, encoded by HLX52_03580 or HLX52_06315 or HLX52_08030 or HLX52_09935 or HLX52_11475.
- MNXM8 + H2O + MNXM1401 => 2 MNXM1 + MNXM10 + MNXM645 in the cytosol_9. MNXR94831_c9, encoded by HLX52_03580 or HLX52_06315 or HLX52_08030 or HLX52_09935 or HLX52_11475.
- 2 MNXM1 + MNXM10 + MNXM1572 => MNXM8 + H2O + MNXM305 in the cytosol_9. MNXR105358_c9_r, encoded by HLX52_03580 or HLX52_06315 or HLX52_08030 or HLX52_09935 or HLX52_11475.
- MNXM8 + H2O + MNXM727276 + MNXM305 => MNXM1 + MNXM10 + MNXM60 + MNXM1106156 in the cytosol_9. MNXR101668_c9, encoded by HLX52_06315 or HLX52_08030 or HLX52_09935 or HLX52_11475.
- 3 MNXM1 + MNXM10 + MNXM726803 => MNXM8 + H2O + MNXM730595 in the cytosol_9. MNXR151083_c9_r, encoded by HLX52_08030 or HLX52_09935 or HLX52_11475.
- MNXM8 + H2O + MNXM730595 => 3 MNXM1 + MNXM10 + MNXM726803 in the cytosol_9. MNXR151083_c9, encoded by HLX52_08030 or HLX52_09935 or HLX52_11475.
- 2 MNXM1 + MNXM10 + MNXM727084 => MNXM8 + H2O + MNXM1107920 in the cytosol_9. MNXR152688_c9_r, encoded by HLX52_08030 or HLX52_09935.
- MNXM8 + H2O + MNXM1107920 => 2 MNXM1 + MNXM10 + MNXM727084 in the cytosol_9. MNXR152688_c9, encoded by HLX52_08030 or HLX52_09935.
- 2 MNXM1 + MNXM10 + MNXM1107209 => MNXM8 + H2O + MNXM1174 in the cytosol_9. MNXR192167_c9_r, encoded by HLX52_03580 or HLX52_06315 or HLX52_08030 or HLX52_09935 or HLX52_11475.
- MNXM8 + H2O + MNXM1174 => 2 MNXM1 + MNXM10 + MNXM1107209 in the cytosol_9. MNXR192167_c9, encoded by HLX52_03580 or HLX52_06315 or HLX52_08030 or HLX52_09935 or HLX52_11475.
- MNXM1 + MNXM10 + MNXM3794 => MNXM8 + MNXM2673 in the cytosol_9. MNXR109041_c9_r, encoded by HLX52_05405.
- MNXM8 + MNXM2673 => MNXM1 + MNXM10 + MNXM3794 in the cytosol_9. MNXR109041_c9, encoded by HLX52_05405.
- MNXM1 + MNXM10 + MNXM1174 => MNXM8 + MNXM1103845 in the cytosol_9. MNXR189056_c9_r, encoded by HLX52_09910.
- MNXM8 + MNXM1103845 => MNXM1 + MNXM10 + MNXM1174 in the cytosol_9. MNXR189056_c9, encoded by HLX52_09910.
- MNXM1 + MNXM10 + MNXM1104147 => MNXM8 + MNXM1104176 in the cytosol_9. MNXR109134_c9_r, encoded by HLX52_04130 or HLX52_05670.
- MNXM8 + MNXM1104176 => MNXM1 + MNXM10 + MNXM1104147 in the cytosol_9. MNXR109134_c9, encoded by HLX52_04130 or HLX52_05670.
- MNXM1 + MNXM10 + MNXM1104105 => MNXM8 + MNXM1106013 in the cytosol_9. MNXR189058_c9_r, encoded by HLX52_04130 or HLX52_05670.
- MNXM8 + MNXM1106013 => MNXM1 + MNXM10 + MNXM1104105 in the cytosol_9. MNXR189058_c9, encoded by HLX52_04130 or HLX52_05670.
- MNXM1 + MNXM10 + MNXM1633 => MNXM8 + MNXM2931 in the cytosol_9. MNXR94833_c9_r, encoded by HLX52_09910.
- MNXM8 + MNXM2931 => MNXM1 + MNXM10 + MNXM1633 in the cytosol_9. MNXR94833_c9, encoded by HLX52_09910.
- 2 MNXM1 + MNXM10 + MNXM3473 => MNXM8 + H2O + MNXM1633 in the cytosol_9. MNXR94840_c9_r, encoded by HLX52_03580 or HLX52_06315 or HLX52_08030 or HLX52_09935 or HLX52_11475.
- MNXM8 + H2O + MNXM1633 => 2 MNXM1 + MNXM10 + MNXM3473 in the cytosol_9. MNXR94840_c9, encoded by HLX52_03580 or HLX52_06315 or HLX52_08030 or HLX52_09935 or HLX52_11475.
- 2 MNXM1 + MNXM10 + MNXM3287 => MNXM8 + H2O + MNXM4183 in the cytosol_9. MNXR94912_c9_r, encoded by HLX52_08030 or HLX52_09935 or HLX52_11475.
- MNXM8 + H2O + MNXM4183 => 2 MNXM1 + MNXM10 + MNXM3287 in the cytosol_9. MNXR94912_c9, encoded by HLX52_08030 or HLX52_09935 or HLX52_11475.
- 2 MNXM1 + MNXM10 + MNXM730643 => MNXM8 + H2O + MNXM730543 in the cytosol_9. MNXR94928_c9_r, encoded by HLX52_03580 or HLX52_06315 or HLX52_08030 or HLX52_09935 or HLX52_11475.
- MNXM8 + H2O + MNXM730543 => 2 MNXM1 + MNXM10 + MNXM730643 in the cytosol_9. MNXR94928_c9, encoded by HLX52_03580 or HLX52_06315 or HLX52_08030 or HLX52_09935 or HLX52_11475.
- 2 MNXM1 + MNXM10 + MNXM732179 => MNXM8 + H2O + MNXM1057 in the cytosol_9. MNXR149018_c9_r, encoded by HLX52_03580 or HLX52_06315 or HLX52_08030 or HLX52_09935 or HLX52_11475.
- MNXM8 + H2O + MNXM1057 => 2 MNXM1 + MNXM10 + MNXM732179 in the cytosol_9. MNXR149018_c9, encoded by HLX52_03580 or HLX52_06315 or HLX52_08030 or HLX52_09935 or HLX52_11475.
- 2 MNXM1 + MNXM10 + MNXM91418 => MNXM8 + H2O + MNXM5416 in the cytosol_9. MNXR101326_c9_r, encoded by HLX52_08030 or HLX52_09935 or HLX52_11475.
- MNXM8 + H2O + MNXM5416 => 2 MNXM1 + MNXM10 + MNXM91418 in the cytosol_9. MNXR101326_c9, encoded by HLX52_08030 or HLX52_09935 or HLX52_11475.
- 2 MNXM1 + MNXM10 + MNXM4764 => MNXM8 + H2O + MNXM5879 in the cytosol_9. MNXR109411_c9_r, encoded by HLX52_08030 or HLX52_09935 or HLX52_11475.
- MNXM8 + H2O + MNXM5879 => 2 MNXM1 + MNXM10 + MNXM4764 in the cytosol_9. MNXR109411_c9, encoded by HLX52_08030 or HLX52_09935 or HLX52_11475.
- MNXM1 + MNXM10 + MNXM2194 => MNXM8 + MNXM3180 in the cytosol_9. MNXR109444_c9_r, encoded by HLX52_03580 or HLX52_08030 or HLX52_09935 or HLX52_11475.
- MNXM8 + MNXM3180 => MNXM1 + MNXM10 + MNXM2194 in the cytosol_9. MNXR109444_c9, encoded by HLX52_03580 or HLX52_08030 or HLX52_09935 or HLX52_11475.
- 2 MNXM1 + MNXM10 + MNXM2088 => MNXM8 + H2O + MNXM2194 in the cytosol_9. MNXR109445_c9_r, encoded by HLX52_03580 or HLX52_08030 or HLX52_09935 or HLX52_11475.
- MNXM8 + H2O + MNXM2194 => 2 MNXM1 + MNXM10 + MNXM2088 in the cytosol_9. MNXR109445_c9, encoded by HLX52_03580 or HLX52_08030 or HLX52_09935 or HLX52_11475.
- 2 MNXM1 + MNXM10 + MNXM1468 => MNXM8 + H2O + MNXM1816 in the cytosol_9. MNXR109457_c9_r, encoded by HLX52_03580 or HLX52_06315 or HLX52_08030 or HLX52_09935 or HLX52_11475.
- MNXM8 + H2O + MNXM1816 => 2 MNXM1 + MNXM10 + MNXM1468 in the cytosol_9. MNXR109457_c9, encoded by HLX52_03580 or HLX52_06315 or HLX52_08030 or HLX52_09935 or HLX52_11475.
- MNXM1 + MNXM10 + MNXM1854 => MNXM8 + MNXM736417 + MNXM726899 in the cytosol_9. MNXR109469_c9_r, encoded by HLX52_08200.
- MNXM8 + MNXM736417 + MNXM726899 => MNXM1 + MNXM10 + MNXM1854 in the cytosol_9. MNXR109469_c9, encoded by HLX52_08200.
- 2 MNXM1 + MNXM10 + MNXM5467 => MNXM8 + H2O + MNXM2927 in the cytosol_9. MNXR100670_c9_r, encoded by HLX52_08030 or HLX52_09935 or HLX52_11475.
- MNXM8 + H2O + MNXM2927 => 2 MNXM1 + MNXM10 + MNXM5467 in the cytosol_9. MNXR100670_c9, encoded by HLX52_08030 or HLX52_09935 or HLX52_11475.
- MNXM1 + MNXM10 + MNXM5635 => MNXM8 + MNXM734595 in the cytosol_9. MNXR149252_c9_r, encoded by HLX52_04130 or HLX52_05670.
- MNXM8 + MNXM734595 => MNXM1 + MNXM10 + MNXM5635 in the cytosol_9. MNXR149252_c9, encoded by HLX52_04130 or HLX52_05670.
- MNXM1 + MNXM10 + MNXM1979 => MNXM8 + MNXM759 in the cytosol_9. MNXR109761_c9_r, encoded by HLX52_10355.
- MNXM8 + MNXM759 => MNXM1 + MNXM10 + MNXM1979 in the cytosol_9. MNXR109761_c9, encoded by HLX52_10355.
- MNXM1 + MNXM10 + MNXM1711 => MNXM8 + MNXM1670 in the cytosol_9. MNXR138038_c9_r, encoded by HLX52_09910.
- MNXM8 + MNXM1670 => MNXM1 + MNXM10 + MNXM1711 in the cytosol_9. MNXR138038_c9, encoded by HLX52_09910.
- MNXM1 + MNXM10 + MNXM732149 => MNXM8 + 2 MNXM726899 in the cytosol_9. MNXR149285_c9_r, encoded by HLX52_12270.
- MNXM8 + 2 MNXM726899 => MNXM1 + MNXM10 + MNXM732149 in the cytosol_9. MNXR149285_c9, encoded by HLX52_12270.
- 2 MNXM1 + MNXM10 + MNXM2414 => MNXM8 + H2O + MNXM2149 in the cytosol_9. MNXR103375_c9_r, encoded by HLX52_03580 or HLX52_06315 or HLX52_08030 or HLX52_09935 or HLX52_11475.
- MNXM8 + H2O + MNXM2149 => 2 MNXM1 + MNXM10 + MNXM2414 in the cytosol_9. MNXR103375_c9, encoded by HLX52_03580 or HLX52_06315 or HLX52_08030 or HLX52_09935 or HLX52_11475.
- MNXM1 + MNXM10 + MNXM6043 => MNXM8 + MNXM6494 in the cytosol_9. MNXR110642_c9_r, encoded by HLX52_09910.
- MNXM8 + MNXM6494 => MNXM1 + MNXM10 + MNXM6043 in the cytosol_9. MNXR110642_c9, encoded by HLX52_09910.
- MNXM1 + MNXM10 + MNXM4972 => MNXM8 + MNXM4910 in the cytosol_9. MNXR110652_c9_r, encoded by HLX52_09910.
- MNXM8 + MNXM4910 => MNXM1 + MNXM10 + MNXM4972 in the cytosol_9. MNXR110652_c9, encoded by HLX52_09910.
- 2 MNXM1 + MNXM10 + MNXM1949 => MNXM8 + H2O + MNXM434 in the cytosol_9. MNXR110697_c9_r, encoded by HLX52_03580 or HLX52_08030 or HLX52_09935 or HLX52_11475.
- MNXM8 + H2O + MNXM434 => 2 MNXM1 + MNXM10 + MNXM1949 in the cytosol_9. MNXR110697_c9, encoded by HLX52_03580 or HLX52_08030 or HLX52_09935 or HLX52_11475.
- MNXM1 + MNXM10 + MNXM1105842 => MNXM8 + MNXM1104590 in the cytosol_9. MNXR191993_c9_r, encoded by HLX52_08200.
- MNXM8 + MNXM1104590 => MNXM1 + MNXM10 + MNXM1105842 in the cytosol_9. MNXR191993_c9, encoded by HLX52_08200.
- MNXM1 + MNXM10 + MNXM594 => MNXM8 + MNXM530 in the cytosol_9. MNXR110837_c9_r, encoded by HLX52_00160.
- MNXM8 + MNXM530 => MNXM1 + MNXM10 + MNXM594 in the cytosol_9. MNXR110837_c9, encoded by HLX52_00160.
- 2 MNXM1 + MNXM10 + MNXM1475 => MNXM8 + H2O + MNXM2121 in the cytosol_9. MNXR110855_c9_r, encoded by HLX52_09935 or HLX52_11475.
- MNXM8 + H2O + MNXM2121 => 2 MNXM1 + MNXM10 + MNXM1475 in the cytosol_9. MNXR110855_c9, encoded by HLX52_09935 or HLX52_11475.
- MNXM1 + MNXM10 + MNXM741253 => MNXM8 + MNXM731218 in the cytosol_9. MNXR144969_c9_r, encoded by HLX52_01600 or HLX52_04725.
- MNXM8 + MNXM731218 => MNXM1 + MNXM10 + MNXM741253 in the cytosol_9. MNXR144969_c9, encoded by HLX52_01600 or HLX52_04725.
- 2 MNXM1 + MNXM10 + MNXM737 => MNXM8 + H2O + MNXM2483 in the cytosol_9. MNXR111262_c9_r, encoded by HLX52_03580 or HLX52_06315 or HLX52_08030 or HLX52_09935 or HLX52_11475.
- MNXM8 + H2O + MNXM2483 => 2 MNXM1 + MNXM10 + MNXM737 in the cytosol_9. MNXR111262_c9, encoded by HLX52_03580 or HLX52_06315 or HLX52_08030 or HLX52_09935 or HLX52_11475.
- MNXM1 + MNXM10 + MNXM731117 => MNXM8 + MNXM1106940 in the cytosol_9. MNXR191302_c9_r, encoded by HLX52_04130 or HLX52_05670.
- MNXM1106940 => H2O + MNXM731119 in the cytosol_9. MNXR191300_c9, encoded by HLX52_04130 or HLX52_05670.
- H2O + MNXM731119 => MNXM1106940 in the cytosol_9. MNXR191300_c9_r, encoded by HLX52_04130 or HLX52_05670.
- MNXM8 + MNXM1106940 => MNXM1 + MNXM10 + MNXM731117 in the cytosol_9. MNXR191302_c9, encoded by HLX52_04130 or HLX52_05670.
- MNXM1 + MNXM10 + MNXM731112 => MNXM8 + MNXM1106938 in the cytosol_9. MNXR191306_c9_r, encoded by HLX52_04130 or HLX52_05670.
- MNXM1106938 => H2O + MNXM731114 in the cytosol_9. MNXR191304_c9, encoded by HLX52_04130 or HLX52_05670.
- H2O + MNXM731114 => MNXM1106938 in the cytosol_9. MNXR191304_c9_r, encoded by HLX52_04130 or HLX52_05670.
- MNXM8 + MNXM1106938 => MNXM1 + MNXM10 + MNXM731112 in the cytosol_9. MNXR191306_c9, encoded by HLX52_04130 or HLX52_05670.
- MNXM1 + MNXM10 + MNXM731107 => MNXM8 + MNXM1106936 in the cytosol_9. MNXR191310_c9_r, encoded by HLX52_04130 or HLX52_05670.
- MNXM1106936 => H2O + MNXM731109 in the cytosol_9. MNXR191308_c9, encoded by HLX52_04130 or HLX52_05670.
- H2O + MNXM731109 => MNXM1106936 in the cytosol_9. MNXR191308_c9_r, encoded by HLX52_04130 or HLX52_05670.
- MNXM8 + MNXM1106936 => MNXM1 + MNXM10 + MNXM731107 in the cytosol_9. MNXR191310_c9, encoded by HLX52_04130 or HLX52_05670.
- MNXM1 + MNXM10 + MNXM91783 => MNXM8 + MNXM1103305 in the cytosol_9. MNXR189195_c9_r, encoded by HLX52_04130 or HLX52_05670.
- MNXM8 + MNXM1103305 => MNXM1 + MNXM10 + MNXM91783 in the cytosol_9. MNXR189195_c9, encoded by HLX52_04130 or HLX52_05670.
- MNXM1 + MNXM10 + MNXM739237 => MNXM8 + MNXM730604 in the cytosol_9. MNXR150118_c9_r, encoded by HLX52_04130 or HLX52_05670.
- MNXM8 + MNXM730604 => MNXM1 + MNXM10 + MNXM739237 in the cytosol_9. MNXR150118_c9, encoded by HLX52_04130 or HLX52_05670.
- MNXM1 + MNXM10 + MNXM738151 => MNXM8 + MNXM738112 in the cytosol_9. MNXR111673_c9_r, encoded by HLX52_04130 or HLX52_05670.
- MNXM8 + MNXM738112 => MNXM1 + MNXM10 + MNXM738151 in the cytosol_9. MNXR111673_c9, encoded by HLX52_04130 or HLX52_05670.
- MNXM1 + MNXM10 + MNXM161 => MNXM8 + MNXM454 in the cytosol_9. MNXR102437_c9_r, encoded by HLX52_00155.
- MNXM735438 + MNXM454 => MNXM161 + MNXM732620 in the cytosol_9. MNXR102438_c9, encoded by HLX52_00155.
- MNXM738804 + MNXM732620 => H2O + MNXM1106044 in the cytosol_9. MNXR189722_c9, encoded by HLX52_11235.
- MNXM741334 + MNXM1106044 => H2O + MNXM729076 + MNXM738804 in the cytosol_9. MNXR145591_c9, encoded by HLX52_08630 or HLX52_11235.
- MNXM738804 => MNXM1275 in the cytosol_9. MNXR106628_c9, encoded by HLX52_09825.
- MNXM1275 => MNXM738804 in the cytosol_9. MNXR106628_c9_r, encoded by HLX52_09825.
- MNXM3 + MNXM738804 + MNXM90882 => MNXM1 + MNXM11 + MNXM728294 + MNXM741324 in the cytosol_9. MNXR145600_c9, encoded by HLX52_07125.
- MNXM1 + MNXM1106786 => MNXM13 + MNXM6673 in the cytosol_9. MNXR192681_c9, encoded by HLX52_12135.
- MNXM1 + H2O + MNXM1099 => MNXM729302 + MNXM1178 in the cytosol_9. MNXR112805_c9, encoded by HLX52_13825.
- MNXM729302 + MNXM331 => MNXM1 + 2 H2O + MNXM6272 in the cytosol_9. MNXR173257_c9_r, encoded by HLX52_01560.
- MNXM1 + MNXM91071 => MNXM13 + MNXM6748 in the cytosol_9. MNXR100560_c9, encoded by HLX52_12135.
- MNXM1 + MNXM738702 + MNXM727389 => MNXM5 + MNXM7517 in the cytosol_9. MNXR145766_c9, encoded by HLX52_03705.
- MNXM5 + MNXM3963 => MNXM738702 + MNXM13 + MNXM20 in the cytosol_9. MNXR173084_c9, encoded by HLX52_06360 or HLX52_08160.
- MNXM20 + MNXM730546 => MNXM741173 + MNXM10318 in the cytosol_9. MNXR151806_c9, encoded by HLX52_08950 or HLX52_10005 or HLX52_14005.
- MNXM741173 + MNXM10318 => MNXM20 + MNXM730546 in the cytosol_9. MNXR151806_c9_r, encoded by HLX52_08950 or HLX52_10005 or HLX52_14005.
- MNXM20 + MNXM114266 => MNXM741173 + MNXM1104509 in the cytosol_9. MNXR147815_c9, encoded by HLX52_01190.
- MNXM741173 + MNXM1104509 => MNXM20 + MNXM114266 in the cytosol_9. MNXR147815_c9_r, encoded by HLX52_01190.
- MNXM735438 + MNXM20 + MNXM1106012 => MNXM13 + MNXM25 + MNXM1106064 in the cytosol_9. MNXR192118_c9, encoded by HLX52_04330 and HLX52_05885 and HLX52_11435.
- MNXM1 + MNXM25 + MNXM1105937 => MNXM1105762 + MNXM737340 in the cytosol_9. MNXR192660_c9, encoded by HLX52_08535 or HLX52_08540.
- MNXM1105762 + MNXM1104649 => MNXM1 + MNXM1105985 + MNXM1105937 in the cytosol_9. MNXR152813_c9, encoded by HLX52_06320.
- MNXM1105985 + MNXM1277 => MNXM727276 + MNXM738205 in the cytosol_9. MNXR135216_c9, encoded by HLX52_09330.
- MNXM8 + MNXM727276 + MNXM1105058 => MNXM10 + MNXM13 + MNXM1106156 in the cytosol_9. MNXR101667_c9, encoded by HLX52_06315.
- 2 MNXM1 + MNXM10 + MNXM1043 => MNXM8 + H2O + MNXM7260 in the cytosol_9. MNXR95733_c9_r, encoded by HLX52_08030 or HLX52_09935 or HLX52_11475.
- MNXM8 + H2O + MNXM7260 => 2 MNXM1 + MNXM10 + MNXM1043 in the cytosol_9. MNXR95733_c9, encoded by HLX52_08030 or HLX52_09935 or HLX52_11475.
- 2 MNXM1 + MNXM10 + MNXM402 => MNXM8 + H2O + MNXM11432 in the cytosol_9. MNXR95735_c9_r, encoded by HLX52_08030 or HLX52_09935 or HLX52_11475.
- MNXM8 + H2O + MNXM11432 => 2 MNXM1 + MNXM10 + MNXM402 in the cytosol_9. MNXR95735_c9, encoded by HLX52_08030 or HLX52_09935 or HLX52_11475.
- 2 MNXM1 + MNXM10 + MNXM314 => MNXM8 + H2O + MNXM13002 in the cytosol_9. MNXR95737_c9_r, encoded by HLX52_08030 or HLX52_09935 or HLX52_11475.
- MNXM8 + H2O + MNXM13002 => 2 MNXM1 + MNXM10 + MNXM314 in the cytosol_9. MNXR95737_c9, encoded by HLX52_08030 or HLX52_09935 or HLX52_11475.
- 2 MNXM1 + MNXM10 + MNXM3382 => MNXM8 + H2O + MNXM730613 in the cytosol_9. MNXR152954_c9_r, encoded by HLX52_08030 or HLX52_09935 or HLX52_11475.
- MNXM8 + H2O + MNXM730613 => 2 MNXM1 + MNXM10 + MNXM3382 in the cytosol_9. MNXR152954_c9, encoded by HLX52_08030 or HLX52_09935 or HLX52_11475.
- 2 MNXM1 + MNXM10 + MNXM1653 => MNXM8 + H2O + MNXM8718 in the cytosol_9. MNXR95758_c9_r, encoded by HLX52_08030 or HLX52_09935 or HLX52_11475.
- MNXM8 + H2O + MNXM8718 => 2 MNXM1 + MNXM10 + MNXM1653 in the cytosol_9. MNXR95758_c9, encoded by HLX52_08030 or HLX52_09935 or HLX52_11475.
- 2 MNXM1 + MNXM10 + MNXM7416 => MNXM8 + H2O + MNXM8711 in the cytosol_9. MNXR95759_c9_r, encoded by HLX52_08030 or HLX52_09935 or HLX52_11475.
- MNXM8 + H2O + MNXM8711 => 2 MNXM1 + MNXM10 + MNXM7416 in the cytosol_9. MNXR95759_c9, encoded by HLX52_08030 or HLX52_09935 or HLX52_11475.
- 2 MNXM1 + MNXM10 + MNXM750 => MNXM8 + H2O + MNXM2705 in the cytosol_9. MNXR95760_c9_r, encoded by HLX52_03580 or HLX52_06315 or HLX52_08030 or HLX52_09935 or HLX52_11475.
- MNXM8 + H2O + MNXM2705 => 2 MNXM1 + MNXM10 + MNXM750 in the cytosol_9. MNXR95760_c9, encoded by HLX52_03580 or HLX52_06315 or HLX52_08030 or HLX52_09935 or HLX52_11475.
- 2 MNXM1 + MNXM10 + MNXM12480 => MNXM8 + H2O + MNXM19927 in the cytosol_9. MNXR95761_c9_r, encoded by HLX52_08030 or HLX52_09935 or HLX52_11475.
- MNXM8 + H2O + MNXM19927 => 2 MNXM1 + MNXM10 + MNXM12480 in the cytosol_9. MNXR95761_c9, encoded by HLX52_08030 or HLX52_09935 or HLX52_11475.
- MNXM1 + MNXM10 + MNXM20 => MNXM8 + MNXM733231 in the cytosol_9. MNXR152922_c9_r, encoded by HLX52_10935.
- MNXM8 + MNXM733231 => MNXM1 + MNXM10 + MNXM20 in the cytosol_9. MNXR152922_c9, encoded by HLX52_10935.
- 2 MNXM1 + MNXM10 + MNXM1103802 => MNXM8 + MNXM12160 in the cytosol_9. MNXR136657_c9_r, encoded by HLX52_04130 or HLX52_05670.
- MNXM8 + MNXM12160 => 2 MNXM1 + MNXM10 + MNXM1103802 in the cytosol_9. MNXR136657_c9, encoded by HLX52_04130 or HLX52_05670.
- MNXM1 + MNXM10 + MNXM20 => MNXM8 + MNXM1101251 in the cytosol_9. MNXR111769_c9_r, encoded by HLX52_10935.
- MNXM8 + MNXM1101251 => MNXM1 + MNXM10 + MNXM20 in the cytosol_9. MNXR111769_c9, encoded by HLX52_10935.
- MNXM1 + MNXM10 + MNXM6955 => MNXM8 + H2O + MNXM3196 in the cytosol_9. MNXR95106_c9_r, encoded by HLX52_00790.
- MNXM8 + H2O + MNXM3196 => MNXM1 + MNXM10 + MNXM6955 in the cytosol_9. MNXR95106_c9, encoded by HLX52_00790.
- 2 MNXM1 + MNXM10 + MNXM5656 => MNXM8 + H2O + MNXM2968 in the cytosol_9. MNXR111837_c9_r, encoded by HLX52_08030 or HLX52_09935 or HLX52_11475.
- MNXM8 + H2O + MNXM2968 => 2 MNXM1 + MNXM10 + MNXM5656 in the cytosol_9. MNXR111837_c9, encoded by HLX52_08030 or HLX52_09935 or HLX52_11475.
- MNXM1 + MNXM10 + MNXM3835 => MNXM8 + MNXM6074 in the cytosol_9. MNXR111858_c9_r, encoded by HLX52_09910.
- MNXM8 + MNXM6074 => MNXM1 + MNXM10 + MNXM3835 in the cytosol_9. MNXR111858_c9, encoded by HLX52_09910.
- 2 MNXM1 + MNXM10 + MNXM6085 => MNXM8 + H2O + MNXM3835 in the cytosol_9. MNXR111859_c9_r, encoded by HLX52_08030 or HLX52_09935 or HLX52_11475.
- MNXM8 + H2O + MNXM3835 => 2 MNXM1 + MNXM10 + MNXM6085 in the cytosol_9. MNXR111859_c9, encoded by HLX52_08030 or HLX52_09935 or HLX52_11475.
- MNXM1 + MNXM10 + MNXM6125 => MNXM8 + MNXM6882 in the cytosol_9. MNXR111862_c9_r, encoded by HLX52_09910.
- MNXM8 + MNXM6882 => MNXM1 + MNXM10 + MNXM6125 in the cytosol_9. MNXR111862_c9, encoded by HLX52_09910.
- 2 MNXM1 + MNXM10 + MNXM726250 => MNXM8 + H2O + MNXM730481 in the cytosol_9. MNXR150234_c9_r, encoded by HLX52_03580 or HLX52_08030 or HLX52_09935 or HLX52_11475.
- MNXM8 + H2O + MNXM730481 => 2 MNXM1 + MNXM10 + MNXM726250 in the cytosol_9. MNXR150234_c9, encoded by HLX52_03580 or HLX52_08030 or HLX52_09935 or HLX52_11475.
- MNXM1 + MNXM10 + MNXM1137687 => MNXM8 + H2O + MNXM2779 in the cytosol_9. MNXR195380_c9_r, encoded by HLX52_11475.